Reduced_model_CF_ZeLa_P6_Bio148 (LewisLabUCSD/iCHO3K): FATTY ACID METABOLISM (part 8 of 8)
Organism: an organism or community that the file does not name
1248 reactions and 124 genes.

1100. Acetyl Coenzyme A C-Acyltransferase (HMR_3221)
   coenzyme a + 3-oxo-13cis-docosenoyl-coa → acetyl-coa + 11z-eicosenoyl coenzyme a  (mitochondrion)
   Genes: Hadha or Hadhb or Acaa2

1101. Medium-Chain Acyl Coenzyme A Dehydrogenase (HMR_3222)
   flavin adenine dinucleotide oxidized + 11z-eicosenoyl coenzyme a → flavin adenine dinucleotide reduced + trans,cis-2,11-eicosadienoyl coenzyme a  (mitochondrion)
   Genes: Acadvl or Acadl or Acadm or Acad9

1102. Enoyl Coenzyme A Hydratase (HMR_3223)
   h2o + trans,cis-2,11-eicosadienoyl coenzyme a → 3(s)-hydroxy-11-cis-eicosenoyl coenzyme a  (mitochondrion)
   Genes: Hadha or Echs1

1103. 3-Hydroxyacyl Coenzyme A Dehydrogenase (HMR_3224)
   nicotinamide adenine dinucleotide + 3(s)-hydroxy-11-cis-eicosenoyl coenzyme a → proton + nicotinamide adenine dinucleotide - reduced + (11Z)-3-oxoicosa-11-enoyl-CoA  (mitochondrion)
   Genes: Hsd17b10 or Hadha or Hadh

1104. Acetyl Coenzyme A C-Acyltransferase (HMR_3225)
   coenzyme a + (11Z)-3-oxoicosa-11-enoyl-CoA → acetyl-coa + octadecenoyl-coa (n-c18:1coa)  (mitochondrion)
   Genes: Hadha or Hadhb or Acaa2

1105. Medium-Chain Acyl Coenzyme A Dehydrogenase (HMR_3240)
   flavin adenine dinucleotide oxidized + 13z-eicosenoyl coenzyme a → flavin adenine dinucleotide reduced + trans,cis-2,13-eicosadienoyl coenzyme a  (mitochondrion)
   Genes: Acadvl or Acadl or Acadm or Acad9

1106. Enoyl Coenzyme A Hydratase (HMR_3241)
   h2o + trans,cis-2,13-eicosadienoyl coenzyme a → 3(s)-hydroxy-13-cis-eicosenoyl coenzyme a  (mitochondrion)
   Genes: Hadha or Echs1

1107. 3-Hydroxyacyl Coenzyme A Dehydrogenase (HMR_3242)
   nicotinamide adenine dinucleotide + 3(s)-hydroxy-13-cis-eicosenoyl coenzyme a → proton + nicotinamide adenine dinucleotide - reduced + (13Z)-3-oxoicosenoyl-CoA(4-)  (mitochondrion)
   Genes: Hsd17b10 or Hadha or Hadh

1108. Acetyl Coenzyme A C-Acyltransferase (HMR_3243)
   coenzyme a + (13Z)-3-oxoicosenoyl-CoA(4-) → acetyl-coa + cis-vaccenoyl CoA  (mitochondrion)
   Genes: Hadha or Hadhb or Acaa2

1109. Acyl Coenzyme A Oxidase (HMR_3326)
   o2 + 17z-hexacosenoyl coenzyme a → hydrogen peroxide + trans,cis-2,17-hexacosadienoyl coenzyme a  (peroxisome)
   Genes: Acox3 or Acox1

1110. Enoyl Coenzyme A Hydratase (HMR_3327)
   h2o + trans,cis-2,17-hexacosadienoyl coenzyme a → 3(s)-hydroxy-hexacosenoyl coenzyme a  (peroxisome)
   Genes: Ehhadh

1111. 3-Hydroxyacyl Coenzyme A Dehydrogenase (HMR_3328)
   nicotinamide adenine dinucleotide + 3(s)-hydroxy-hexacosenoyl coenzyme a → proton + nicotinamide adenine dinucleotide - reduced + 3-oxo-hexacosenoyl coenzyme a  (peroxisome)
   Genes: Ehhadh or Hsd17b4

1112. Acetyl Coenzyme A C-Acyltransferase (HMR_3329)
   coenzyme a + 3-oxo-hexacosenoyl coenzyme a → acetyl-coa + nervonyl coenzyme a  (peroxisome)
   Genes: LOC100754813 or Myo5b

1113. peroxisomal acyl-CoA thioesterase (C24:1) (ACOATE241p)
   h2o + nervonyl coenzyme a → proton + coenzyme a + nervonate; cis-15-tetracosenoate  (peroxisome)
   Genes: Them5 or LOC100773433

1114. fatty-acid--CoA ligase (n-C24:1) (FACOAL241x)
   coenzyme a + atp c10h12n5o13p3 + nervonate; cis-15-tetracosenoate → diphosphate + amp c10h12n5o7p + nervonyl coenzyme a  (peroxisome)
   Genes: Slc27a1 or Slc27a2 or Slc27a3 or Slc27a4 or Slc27a5 or Slc27a6

1115. acyl-CoA oxidase (n-9,C24:1) (HMR_3330)
   o2 + nervonyl coenzyme a → hydrogen peroxide + trans,cis-2,15-tetracosadienoyl-coa  (peroxisome)
   Genes: Acox1

1116. 3-hydroxyacyl-CoA dehydratase (n-9,C24:1) (3HAD241n9p)
   h2o + trans,cis-2,15-tetracosadienoyl-coa ⇌ (3R,15Z)-3-hydroxytetracosenoyl-CoA(4-)  (peroxisome)
   Genes: Hsd17b4 or Ehhadh

1117. 3-hydroxyacyl-CoA dehydrogenase (n-9,C24:1) (3HDH241n9p)
   nicotinamide adenine dinucleotide + (3R,15Z)-3-hydroxytetracosenoyl-CoA(4-) → proton + nicotinamide adenine dinucleotide - reduced + 3-oxo-docosa-7,10,13,16-all-cis-tetraenoyl-coa  (peroxisome)
   Genes: Hsd17b4 or Ehhadh

1118. acetyl-CoA C-acyltransferase (n-9,C24:1) (ACACT241n9p)
   coenzyme a + 3-oxo-docosa-7,10,13,16-all-cis-tetraenoyl-coa → acetyl-coa + Docosenoyl-CoA  (peroxisome)
   Genes: LOC100754813 or LOC100753943

1119. Acyl Coenzyme A Oxidase (HMR_3356)
   o2 + 13z-eicosenoyl coenzyme a → hydrogen peroxide + trans,cis-2,13-eicosadienoyl coenzyme a  (peroxisome)
   Genes: Acox3 or Acox1

1120. Enoyl Coenzyme A Hydratase (HMR_3357)
   h2o + trans,cis-2,13-eicosadienoyl coenzyme a → 3(s)-hydroxy-13-cis-eicosenoyl coenzyme a  (peroxisome)
   Genes: Ehhadh

1121. 3-Hydroxyacyl Coenzyme A Dehydrogenase (HMR_3358)
   nicotinamide adenine dinucleotide + 3(s)-hydroxy-13-cis-eicosenoyl coenzyme a → proton + nicotinamide adenine dinucleotide - reduced + (13Z)-3-oxoicosenoyl-CoA(4-)  (peroxisome)
   Genes: Hsd17b4 or Ehhadh

1122. Acetyl Coenzyme A C-Acyltransferase (HMR_3359)
   coenzyme a + (13Z)-3-oxoicosenoyl-CoA(4-) → acetyl-coa + cis-vaccenoyl CoA  (peroxisome)
   Genes: LOC100754813

1123. Enoyl Coenzyme A Hydratase (HMR_3398)
   6 h2o + 6 coenzyme a + 6 nicotinamide adenine dinucleotide + 5 flavin adenine dinucleotide oxidized + 9e-tetradecenoyl coenzyme a → 7 acetyl-coa + 6 proton + 6 nicotinamide adenine dinucleotide - reduced + 5 flavin adenine dinucleotide reduced  (mitochondrion)
   Genes: Hsd17b10 or Acadvl or Acadl or Acadm or Echs1 or Hadhb or Acaa2 or Acad9

1124. Enoyl Coenzyme A Hydratase (HMR_3406)
   8 h2o + 8 coenzyme a + 8 nicotinamide adenine dinucleotide + 7 flavin adenine dinucleotide oxidized + 13z-octadecenoyl coenzyme a → 9 acetyl-coa + 8 proton + 8 nicotinamide adenine dinucleotide - reduced + 7 flavin adenine dinucleotide reduced  (mitochondrion)
   Genes: Hsd17b10 or Acadvl or Acadl or Acadm or Echs1 or Hadhb or Acaa2 or Acad9

1125. Enoyl Coenzyme A Hydratase (HMR_3407)
   8 h2o + 8 coenzyme a + 8 nicotinamide adenine dinucleotide + 7 flavin adenine dinucleotide oxidized + 9e-octadecenoic acid → 9 acetyl-coa + 8 proton + 8 nicotinamide adenine dinucleotide - reduced + 7 flavin adenine dinucleotide reduced  (mitochondrion)
   Genes: Hsd17b10 or Acadvl or Acadl or Acadm or Echs1 or Hadhb or Acaa2 or Acad9

1126. Enoyl Coenzyme A Hydratase (HMR_3408)
   8 h2o + 8 coenzyme a + 8 nicotinamide adenine dinucleotide + 7 flavin adenine dinucleotide oxidized + (7Z)-octadecenoyl-CoA → 9 acetyl-coa + 8 proton + 8 nicotinamide adenine dinucleotide - reduced + 7 flavin adenine dinucleotide reduced  (mitochondrion)
   Genes: Hsd17b10 or Acadvl or Acadl or Acadm or Echs1 or Hadhb or Acaa2 or Acad9

1127. Enoyl Coenzyme A Hydratase (HMR_3411)
   9 h2o + 9 coenzyme a + 9 nicotinamide adenine dinucleotide + 8 flavin adenine dinucleotide oxidized + 9z-eicosenoyl coenzyme a → 10 acetyl-coa + 9 proton + 9 nicotinamide adenine dinucleotide - reduced + 8 flavin adenine dinucleotide reduced  (mitochondrion)
   Genes: Hsd17b10 or Acadvl or Acadl or Acadm or Echs1 or Hadhb or Acaa2 or Acad9

1128. Enoyl Coenzyme A Hydratase (HMR_3413)
   9 h2o + 9 coenzyme a + 9 nicotinamide adenine dinucleotide + 7 flavin adenine dinucleotide oxidized + 8z,11z-eicosadienoyl coenzyme a → 10 acetyl-coa + 9 proton + 9 nicotinamide adenine dinucleotide - reduced + 7 flavin adenine dinucleotide reduced  (mitochondrion)
   Genes: Hsd17b10 or Acadvl or Acadl or Acadm or Echs1 or Hadhb or Acaa2 or Acad9

1129. Enoyl Coenzyme A Hydratase (HMR_3414)
   9 h2o + 9 coenzyme a + 9 nicotinamide adenine dinucleotide + 6 flavin adenine dinucleotide oxidized + 5z,8z,11z-eicosatrienoyl coenzyme a → 10 acetyl-coa + 9 proton + 9 nicotinamide adenine dinucleotide - reduced + 6 flavin adenine dinucleotide reduced  (mitochondrion)
   Genes: Hsd17b10 or Acadvl or Acadl or Acadm or Echs1 or Hadhb or Acaa2 or Acad9

1130. Enoyl Coenzyme A Hydratase (HMR_3416)
   10 h2o + 10 coenzyme a + 10 nicotinamide adenine dinucleotide + 9 flavin adenine dinucleotide oxidized + 11z-docosenoyl coenzyme a → 11 acetyl-coa + 10 proton + 10 nicotinamide adenine dinucleotide - reduced + 9 flavin adenine dinucleotide reduced  (mitochondrion)
   Genes: Hsd17b10 or Acadvl or Acadl or Acadm or Echs1 or Hadhb or Acaa2 or Acad9

1131. Enoyl Coenzyme A Hydratase (HMR_3425)
   10 h2o + 10 coenzyme a + 10 nicotinamide adenine dinucleotide + 7 flavin adenine dinucleotide oxidized + 10z,13z,16z-docosatrienoyl coenzyme a → 11 acetyl-coa + 10 proton + 10 nicotinamide adenine dinucleotide - reduced + 7 flavin adenine dinucleotide reduced  (mitochondrion)
   Genes: Hsd17b10 or Acadvl or Acadl or Acadm or Echs1 or Hadhb or Acaa2 or Acad9

1132. Enoyl Coenzyme A Hydratase (HMR_3431)
   9 h2o + 9 coenzyme a + 9 nicotinamide adenine dinucleotide + 6 flavin adenine dinucleotide oxidized + 11z,14z,17z-eicosatrienoyl coenzyme a → 10 acetyl-coa + 9 proton + 9 nicotinamide adenine dinucleotide - reduced + 6 flavin adenine dinucleotide reduced  (mitochondrion)
   Genes: Hsd17b10 or Acadvl or Acadl or Acadm or Echs1 or Hadhb or Acaa2 or Acad9

1133. Enoyl Coenzyme A Hydratase (HMR_3432)
   10 h2o + 10 coenzyme a + 10 nicotinamide adenine dinucleotide + 7 flavin adenine dinucleotide oxidized + 13z,16z,19z-docosatrienoyl coenzyme a → 11 acetyl-coa + 10 proton + 10 nicotinamide adenine dinucleotide - reduced + 7 flavin adenine dinucleotide reduced  (mitochondrion)
   Genes: Hsd17b10 or Acadvl or Acadl or Acadm or Echs1 or Hadhb or Acaa2 or Acad9

1134. Enoyl Coenzyme A Hydratase (HMR_3433)
   10 h2o + 10 coenzyme a + 10 nicotinamide adenine dinucleotide + 6 flavin adenine dinucleotide oxidized + 10z,13z,16z,19z-docosatetraenoyl coenzyme a → 11 acetyl-coa + 10 proton + 10 nicotinamide adenine dinucleotide - reduced + 6 flavin adenine dinucleotide reduced  (mitochondrion)
   Genes: Hsd17b10 or Acadvl or Acadl or Acadm or Echs1 or Hadhb or Acaa2 or Acad9

1135. lipase, extracellular (LPS2e)
   h2o + Diacylglycerol → proton + rtotal c + monoacylglycerol 2  (extracellular space)
   Genes: Lipe

1136. Acylglycerol Lipase, extracellular (LPS3e)
   h2o + monoacylglycerol 2 → proton + glycerol + r total 2 position  (extracellular space)
   Genes: Lipe

1137. EC:6.2.1.3 (OCDCEAOCDE9ECOA_r)
   coenzyme a + atp c10h12n5o13p3 + octadecenoate (n-c18:1) → amp c10h12n5o7p + diphosphate + 9-octadecenoyl-coa; cis-9-octadecenoyl-coa  (endoplasmic reticulum)
   Genes: LOC100773414 or Slc27a6 or Slc27a3 or Slc27a4 or Acsl1 or Slc27a2 or Acsl3

1138. fatty-acyl-CoA elongase (n-C20:1CoA) (FAE201)
   proton + 9-octadecenoyl-coa; cis-9-octadecenoyl-coa + malonyl-coa → co2 + coenzyme a + (11Z)-3-oxoicosa-11-enoyl-CoA  (endoplasmic reticulum)
   Genes: Elovl5 or LOC100763438

1139. Hydroxysteroid 17-Beta Dehydrogenase 2 (n-C20:1CoA) (RE3227R)
   proton + nicotinamide adenine dinucleotide phosphate - reduced + (11Z)-3-oxoicosa-11-enoyl-CoA ⇌ nicotinamide adenine dinucleotide phosphate + 3(s)-hydroxy-11-cis-eicosenoyl-coa  (endoplasmic reticulum)

1140. Hydroxy-Acyl-CoA Dehydrogenase (n-C20:1CoA) (RE3228R)
   3(s)-hydroxy-11-cis-eicosenoyl-coa ⇌ h2o + trans,cis-2,11-eicosadienoyl-coa  (endoplasmic reticulum)
   Genes: Ehhadh

1141. Trans-2,3-Enoyl-CoA Reductase (n-C20:1CoA) (TECR201)
   proton + nicotinamide adenine dinucleotide phosphate - reduced + trans,cis-2,11-eicosadienoyl-coa ⇌ nicotinamide adenine dinucleotide phosphate + cis-13-eicosenoyl-coa  (endoplasmic reticulum)
   Genes: Tecr or Tecrl

1142. fatty-acyl-CoA elongase (n-C22:1CoA) (FAE221)
   proton + malonyl-coa + cis-13-eicosenoyl-coa → co2 + coenzyme a + 3-oxo-13cis-docosenoyl-coa  (endoplasmic reticulum)
   Genes: Elovl1 or Elovl7 or Elovl5 or Elovl4 or Elovl3 or Elovl2 or LOC100763438

1143. transport into the mitochondria from cytosol (carnitine) (PCRNtm)
   propionyl-carnitine [cytosol] → propionyl-carnitine [mitochondrion]
   Genes: Slc25a20

1144. carnitine O-aceyltransferase, mitochondrial (CSNAT2m)
   coenzyme a + propionyl-carnitine → propanoyl-coa + l-carnitine  (mitochondrion)
   Genes: Crat

1145. RE0578 (RE0578M)
   h2o + docosanoyl coenzyme a ⇌ coenzyme a + proton + behenate, docosanoate  (mitochondrion)
   Genes: LOC100772859 or Acot7

1146. 3-hydroxyacyl-CoA dehydratase (n-6,C16:2) (RE1522X)
   h2o + trans,cis,cis-2,7,10-hexadecatrienoyl-coa ⇌ (3S)-3-Hydroxy-cis,cis-palmito-7,10-dienoyl-CoA  (peroxisome)
   Genes: Hsd17b4 or Ehhadh

1147. 3-hydroxyacyl-CoA dehydrogenase (n-6,C16:2) (RE1525X)
   nicotinamide adenine dinucleotide + (3S)-3-Hydroxy-cis,cis-palmito-7,10-dienoyl-CoA → proton + nicotinamide adenine dinucleotide - reduced + 3-oxo-(7Z,10Z)-hexadecadienoyl-CoA  (peroxisome)
   Genes: Hsd17b4 or Ehhadh

1148. acetyl-CoA C-acyltransferase (n-6,C16:2) (RE1532X)
   coenzyme a + 3-oxo-(7Z,10Z)-hexadecadienoyl-CoA → acetyl-coa + cis,cis-myristo-5,8-dienoyl coenzyme a  (peroxisome)
   Genes: LOC100754813 or LOC100753943

1149. Alpha-Methylacyl Coenzyme A Racemase (RE2624M)
   25(s)-trihydroxycoprostanoyl coenzyme a ⇌ (25r)-3alpha,7alpha,12alpha-trihydroxy-5beta-cholestan-26-oyl coenzyme a  (mitochondrion)
   Genes: LOC100758278

1150. Alpha-Methylacyl Coenzyme A Racemase (RE2624X)
   25(s)-trihydroxycoprostanoyl coenzyme a ⇌ 3alpha,7alpha,12alpha-trihydroxy-5beta-cholestanoyl-coa  (peroxisome)
   Genes: LOC100758278

1151. 3-hydroxyacyl-CoA dehydratase (n-6,C20:3) (RE2986X)
   h2o + (2E,8Z,11Z,14Z)-icosatetraenoyl-CoA(4-) ⇌ 3(s)-hydroxy-dihomo-gama-linolenoyl coenzyme a  (peroxisome)
   Genes: Ehhadh

1152. 3-hydroxyacyl-CoA dehydrogenase (n-6,C20:3) (RE2987X)
   nicotinamide adenine dinucleotide + 3(s)-hydroxy-dihomo-gama-linolenoyl coenzyme a → proton + nicotinamide adenine dinucleotide - reduced + 3-oxo-dihomo-gama-linolenoyl-coa  (peroxisome)
   Genes: Hsd17b4 or Ehhadh

1153. acetyl-CoA C-acyltransferase (n-6,C20:3) (RE2988X)
   coenzyme a + 3-oxo-dihomo-gama-linolenoyl-coa → acetyl-coa + gamma-linolenoyl-coa  (peroxisome)
   Genes: LOC100754813 or LOC100753943 or Scp2

1154. acyl-CoA oxidase (n-6,C18:3) (ACOAD183n6p)
   o2 + gamma-linolenoyl-coa → hydrogen peroxide + (2Z,6Z,9Z,12Z)-octadecatetraenoyl-CoA  (peroxisome)
   Genes: Acox1

1155. peroxisomal acyl-CoA thioesterase (C18:31) (ACOATE1831p)
   h2o + gamma-linolenoyl-coa → proton + coenzyme a + gamma-linolenate  (peroxisome)
   Genes: Them5 or LOC100773433

1156. fatty-acid--CoA ligase (n-C18:31) (FACOAL1831x)
   coenzyme a + atp c10h12n5o13p3 + gamma-linolenate → diphosphate + amp c10h12n5o7p + gamma-linolenoyl-coa  (peroxisome)
   Genes: Acsl1 or Acsl3 or Acsl4 or Acsl5 or Acsl6 or Acsbg1 or Acsbg2 or LOC100773414

1157. Enoyl Coenzyme A Hydratase (RE3004M)
   h2o + trans-2-cis-8-tetradecadienoyl coenzyme a ⇌ (3s)-3-hydroxy-cis-8-tetradecenoyl coenzyme a  (mitochondrion)
   Genes: Echs1 or Hadha or Ehhadh

1158. 3-Hydroxyacyl Coenzyme A Dehydrogenase (RE3005M)
   nicotinamide adenine dinucleotide + (3s)-3-hydroxy-cis-8-tetradecenoyl coenzyme a ⇌ proton + nicotinamide adenine dinucleotide - reduced + 3-oxo-cis-8-tetradecenoyl coenzyme a  (mitochondrion)
   Genes: Hadha or Ehhadh or Hadh or Hsd17b10 or Hadhb

1159. Long-Chain-Fatty-Acid- Coenzyme A Ligase (RE3114R)
   coenzyme a + atp c10h12n5o13p3 + alpha-linolenic acid, c18:3, n-3 ⇌ amp c10h12n5o7p + diphosphate + (9Z,12Z,15Z-Octadecatrienoyl) coenzyme A  (endoplasmic reticulum)
   Genes: Slc27a2 or Acsl3

1160. RE3174R
   proton + 10z,13z,16z,19z-docosatetraenoyl coenzyme a + malonyl-coa → co2 + coenzyme a + 3-oxo-tetracosa-12,15,18,21-all-cis-tetraenoyl-coa  (endoplasmic reticulum)
   Genes: Elovl1 or Elovl2 or Elovl3 or Elovl4 or Elovl5 or LOC100763438 or Elovl7

1161. Acyl Coenzyme A Oxidase (RE3247M)
   o2 + 25(s)-trihydroxycoprostanoyl coenzyme a → hydrogen peroxide + 3alpha,7alpha,12alpha-trihydroxy-5beta-cholest-24-enoyl coenzyme a  (mitochondrion)
   Genes: Acox1

1162. Acyl Coenzyme A Oxidase (RE3247X)
   o2 + 25(s)-trihydroxycoprostanoyl coenzyme a → hydrogen peroxide + 3alpha,7alpha,12alpha-trihydroxy-5beta-cholest-24-enoyl-coa  (peroxisome)
   Genes: Acox3 or Acox1

1163. Palmitate:CoA ligase (AMP-forming) Fatty acid metabolism EC:6.2.1.3 (r0311)
   coenzyme a + atp c10h12n5o13p3 + hexadecanoate (n-c16:0) → amp c10h12n5o7p + diphosphate + palmitoyl-coa (n-c16:0coa)  (endoplasmic reticulum)
   Genes: Acsl4 or Acsl3 or Acsbg2 or Slc27a2 or Acsl1 or Acsl6 or Acsl5

1164. fatty-acyl-CoA elongase (n-C18:0CoA) (RE0580R), EC 2.3.1.199
   proton + palmitoyl-coa (n-c16:0coa) + malonyl-coa → co2 + coenzyme a + 3-oxooctadecanoyl-coa(4-)  (endoplasmic reticulum)
   Genes: Elovl1 or Elovl7 or Elovl3 or Elovl4

1165. Hydroxysteroid 17-Beta Dehydrogenase 2 (n-C18:0CoA) (RE0581R), EC 1.1.1.211, 1.1.1.330
   proton + nicotinamide adenine dinucleotide phosphate - reduced + 3-oxooctadecanoyl-coa(4-) ⇌ nicotinamide adenine dinucleotide phosphate + 3-hydroxyoctadecanoyl-coa(4-)  (endoplasmic reticulum)
   Genes: Hsd17b2 or Hsd17b12

1166. Hydroxy-Acyl-CoA Dehydrogenase (n-C18:0CoA) (HACD180)
   3-hydroxyoctadecanoyl-coa(4-) ⇌ h2o + trans-octadec-2-enoyl-coa  (endoplasmic reticulum)
   Genes: Hacd2 or Hacd1

1167. Octanoyl-CoA:L-carnitine O-octanoyltransferase EC:2.3.1.137 (r0636)
   coenzyme a + octanoyl carnitine → l-carnitine + octanoyl-coa (n-c8:0coa)  (mitochondrion)
   Genes: Crat or Cpt2

1168. 3-hydroxyacyl-CoA dehydrogenase (n-C10:0) (r0726)
   nicotinamide adenine dinucleotide + (s)-3-hydroxydecanoyl-coa → proton + nicotinamide adenine dinucleotide - reduced + 3-oxodecanoyl-coa  (mitochondrion)
   Genes: Hadha or Ehhadh or Hadh or Hsd17b10 or Hadhb

1169. acetyl-CoA C-acyltransferase (n-C10:0) (ACACT100m)
   coenzyme a + 3-oxodecanoyl-coa → acetyl-coa + octanoyl-coa (n-c8:0coa)  (mitochondrion)
   Genes: Acaa2 or Hadhb or Scp2

1170. EC:6.2.1.3 (r1251)
   coenzyme a + atp c10h12n5o13p3 + hexadecenoate (n-c16:1) → amp c10h12n5o7p + diphosphate + trans-hexadec-2-enoyl-coa  (endoplasmic reticulum)
   Genes: Acsl4 or Acsl3 or Acsbg2 or Slc27a2 or Acsl1 or Acsl6 or Acsl5

1171. Long-Chain-Fatty-Acid---Coa Ligase (r1253)
   8 proton + coenzyme a + stearidonic acid c18:4, n-3 + atp c10h12n5o13p3 → amp c10h12n5o7p + diphosphate + stearoyl-coa (n-c18:0coa)  (endoplasmic reticulum)
   Genes: Slc27a1 or Slc27a4 or Acsl4 or Acsl3 or Acsbg2 or Slc27a2 or Acsl1 or Acsl6 or Acsl5 or Acsbg1 or Slc27a3

1172. EC:6.2.1.3 (r1255)
   coenzyme a + atp c10h12n5o13p3 + octadecenoate (n-c18:1) → amp c10h12n5o7p + diphosphate + octadecenoyl-coa (n-c18:1coa)  (endoplasmic reticulum)
   Genes: Acsl4 or Acsl3 or Acsbg2 or Slc27a2 or Acsl1 or Acsl6 or Acsl5

1173. RE3224 (RE3224R)
   proton + octadecenoyl-coa (n-c18:1coa) + malonyl-coa → co2 + coenzyme a + (11Z)-3-oxoicosa-11-enoyl-CoA  (endoplasmic reticulum)
   Genes: LOC100763438 or Elovl5

1174. EC:6.2.1.3 (r1257)
   coenzyme a + atp c10h12n5o13p3 + Linoleic Acid → amp c10h12n5o7p + diphosphate + linoleic coenzyme a  (endoplasmic reticulum)
   Genes: Acsl4 or Acsl3 or Acsbg2 or Slc27a2 or Acsl1 or Acsl6 or Acsl5

1175. linoleoyl-CoA:L-carnitine O-linoleoyltransferase (r0438)
   l-carnitine + linoleic coenzyme a ⇌ coenzyme a + linoleyl carnitine  (endoplasmic reticulum)
   Genes: Cpt1a and Cpt2

1176. EC:6.2.1.3 (r1259)
   coenzyme a + atp c10h12n5o13p3 + alpha-linolenic acid, c18:3, n-3 → amp c10h12n5o7p + diphosphate + gamma-linolenoyl-coa  (endoplasmic reticulum)
   Genes: Acsl4 or Acsl3 or Acsbg2 or Slc27a2 or Acsl1 or Acsl6 or Acsl5

1177. fatty-acyl-CoA elongase (n-C20:31CoA) (FAE2031)
   proton + gamma-linolenoyl-coa + malonyl-coa → co2 + coenzyme a + 3-oxo-dihomo-gama-linolenoyl-coa  (endoplasmic reticulum)
   Genes: Elovl7 or Elovl5

1178. Hydroxysteroid 17-Beta Dehydrogenase 2 (n-C20:31CoA) (HSD2031)
   proton + nicotinamide adenine dinucleotide phosphate - reduced + 3-oxo-dihomo-gama-linolenoyl-coa ⇌ nicotinamide adenine dinucleotide phosphate + 3(s)-hydroxy-dihomo-gama-linolenoyl coenzyme a  (endoplasmic reticulum)
   Genes: Hsd17b12

1179. Hydroxy-Acyl-CoA Dehydrogenase (n-C20:31CoA) (HACD2031)
   3(s)-hydroxy-dihomo-gama-linolenoyl coenzyme a ⇌ h2o + (2E,8Z,11Z,14Z)-icosatetraenoyl-CoA(4-)  (endoplasmic reticulum)
   Genes: Hacd3 or Hacd2 or Hacd1 or Hacd4

1180. EC:6.2.1.3 (r1260)
   coenzyme a + atp c10h12n5o13p3 + gamma-linolenic acid → amp c10h12n5o7p + diphosphate + gamma-linolenoyl-coa  (endoplasmic reticulum)
   Genes: Acsl4 or Acsl3 or Acsbg2 or Slc27a2 or Acsl1 or Acsl6 or Acsl5

1181. EC:6.2.1.3 (r1262), EC 6.2.1.15
   coenzyme a + atp c10h12n5o13p3 + arachidonic acid → amp c10h12n5o7p + diphosphate + c20:4-coa  (endoplasmic reticulum)
   Genes: Acsl4 or Acsl3 or Acsbg2 or Slc27a2 or Acsl1 or Acsl6 or Acsl5

1182. EC:6.2.1.3 (r1487)
   coenzyme a + atp c10h12n5o13p3 + hexadecenoate (n-c16:1) → amp c10h12n5o7p + diphosphate + hexadec-2-enoyl-CoA  (endoplasmic reticulum)
   Genes: Acsl4 or Acsl3 or Acsbg2 or Slc27a2 or Acsl1 or Acsl6 or Acsl5

1183. fatty-acyl-CoA elongase (n-C18:1CoA) (RE3241R)
   proton + hexadec-2-enoyl-CoA + malonyl-coa → co2 + coenzyme a + 3-oxo-(9Z)-octadecenoyl-CoA  (endoplasmic reticulum)
   Genes: LOC100763438 or Elovl5

1184. Hydroxysteroid 17-Beta Dehydrogenase 2 (n-C18:1CoA) (RE3242R)
   proton + nicotinamide adenine dinucleotide phosphate - reduced + 3-oxo-(9Z)-octadecenoyl-CoA ⇌ nicotinamide adenine dinucleotide phosphate + (S)-3-hyroxy-(9Z)-octadecenoyl-CoA  (endoplasmic reticulum)

1185. Hydroxy-Acyl-CoA Dehydrogenase (n-C18:1CoA) (RE3243R)
   (S)-3-hyroxy-(9Z)-octadecenoyl-CoA ⇌ h2o + (2E,9Z)-octadecadienoyl-CoA(4-)  (endoplasmic reticulum)
   Genes: Ehhadh

1186. Malonoyl-CoA:L-carnitine O-malonoyltransferase (r0430)
   proton + l-carnitine + malonyl-coa ⇌ coenzyme a + Malonylcarnitine  (endoplasmic reticulum)
   Genes: Cpt1a or Cpt2

1187. Malonoyl-CoA:L-carnitine O-malonoyltransferase (r0432)
   coenzyme a + Malonylcarnitine → proton + l-carnitine + malonyl coa c24h33n7o19p3s  (mitochondrion)
   Genes: Crat or Cpt2

1188. Malonyl-CoA Decarboxylase, mitochondrial (MCDm), EC 4.1.1.9
   proton + malonyl coa c24h33n7o19p3s → acetyl-coa + co2  (mitochondrion)
   Genes: Mlycd

1189. Malonoyl-CoA:L-carnitine O-malonoyltransferase (r0433)
   coenzyme a + Malonylcarnitine → proton + l-carnitine + malonyl coa c24h33n7o19p3s  (peroxisome)
   Genes: Crat or Crot

1190. carnitine dimethyl nonanoyl transferase, revsible, peroxisomal (CSNAT2x)
   l-carnitine + 4,8 dimethylnonanoyl-coa ⇌ coenzyme a + 4,8 dimethylnonanoyl carnitine  (peroxisome)
   Genes: Crat or Crot

1191. carnitine O-aceyltransferase, peroxisomal (CSNAT3x)
   l-carnitine + propanoyl-coa ⇌ coenzyme a + propionyl-carnitine  (peroxisome)
   Genes: Crat

1192. linoleoyl-CoA:L-carnitine O-linoleoyltransferase (r0440)
   l-carnitine + linoleic coenzyme a → coenzyme a + linoleyl carnitine  (peroxisome)
   Genes: Cpt1a and Cpt2

1193. Malonyl-CoA Decarboxylase peroxisomal (MCDp), EC 4.1.1.9
   proton + malonyl coa c24h33n7o19p3s → acetyl-coa + co2  (peroxisome)
   Genes: Mlycd

1194. mitochondrial acyl-CoA thioesterase (C18:13) (ACOATE1813m)
   h2o + linoleic coenzyme a → coenzyme a + proton + Linoleic Acid  (mitochondrion)
   Genes: Acot7 or Acot11 or Acot13 or Them4 or Them5

1195. Long-Chain-Fatty-Acid- Coenzyme A Ligase (RE1514M)
   coenzyme a + atp c10h12n5o13p3 + Linoleic Acid ⇌ amp c10h12n5o7p + diphosphate + linoleic coenzyme a  (mitochondrion)
   Genes: Acsl4 or Acsl3 or Acsl1 or Acsl5 or Acsl6

1196. peroxisomal acyl-CoA thioesterase (C18:13) (ACOATE1813p)
   h2o + linoleic coenzyme a → proton + coenzyme a + Linoleic Acid  (peroxisome)
   Genes: Them5 or LOC100773433

1197. fatty-acid--CoA ligase (n-C18:21) (FACOAL1821x)
   coenzyme a + atp c10h12n5o13p3 + Linoleic Acid → diphosphate + amp c10h12n5o7p + linoleic coenzyme a  (peroxisome)
   Genes: Acsl1 or Acsl3 or Acsl4 or Acsl5 or Acsl6 or Acsbg1 or Acsbg2 or LOC100773414

1198. peroxisomal acyl-CoA thioesterase (C18:32) (ACOATE1832p)
   h2o + (9Z,12Z,15Z-Octadecatrienoyl) coenzyme A → proton + coenzyme a + alpha-linolenate  (peroxisome)
   Genes: Them5 or LOC100773433

1199. fatty-acid--CoA ligase (n-C18:32) (FACOAL1832x)
   coenzyme a + atp c10h12n5o13p3 + alpha-linolenate → diphosphate + amp c10h12n5o7p + (9Z,12Z,15Z-Octadecatrienoyl) coenzyme A  (peroxisome)
   Genes: Acsl1 or Acsl3 or Acsl4 or Acsl5 or Acsl6 or Acsbg1 or Acsbg2 or LOC100773414

1200. peroxisomal acyl-CoA thioesterase (C20:31) (ACOATE2031p)
   h2o + dihomo-gamma-linolenyl coenzyme a → proton + coenzyme a + dihomo-gamma-linolenic acid (n-6)  (peroxisome)
   Genes: Them5 or LOC100773433

1201. fatty-acid--CoA ligase (n-C20:3) (FACOAL203x)
   coenzyme a + atp c10h12n5o13p3 + dihomo-gamma-linolenic acid (n-6) → diphosphate + amp c10h12n5o7p + dihomo-gamma-linolenyl coenzyme a  (peroxisome)
   Genes: Acsl1 or Acsl3 or Acsl4 or Acsl5 or Acsl6 or Acsbg2 or LOC100773414

1202. alpha-Methylacyl-CoA racemase (pristanoyl-CoA) (AMACRPRISTp)
   pristanoyl-coa; 2,6,10,14-tetramethylpentadecanoyl-coa ⇌ (2s)-pristanoyl coenzyme a  (peroxisome)
   Genes: LOC100758278

1203. Alpha-Methylacyl Coenzyme A Racemase (RE2759X)
   (2s)-pristanoyl coenzyme a ⇌ (2r)-pristanoyl coenzyme a  (peroxisome)
   Genes: LOC100758278

1204. Alpha-Methylacyl Coenzyme A Racemase (HMR_3491)
   (2r)-pristanoyl coenzyme a ⇌ pristanoyl-coa; 2,6,10,14-tetramethylpentadecanoyl-coa  (peroxisome)
   Genes: LOC100758278

1205. electron transfer flavoprotein (ETF)
   flavin adenine dinucleotide reduced + electron transfer flavoprotein oxidized → flavin adenine dinucleotide oxidized + electron transfer flavoprotein reduced  (mitochondrion)
   Genes: Etfa and Etfb

1206. Electron transfer flavoprotein-ubiquinone oxidoreductase (ETFQO)
   ubiquinone-10 + electron transfer flavoprotein reduced → ubiquinol-10 + electron transfer flavoprotein oxidized  (mitochondrion)
   Genes: Etfdh

1207. fatty-acid--CoA ligase (FACOAL1821), EC 6.2.1.3
   atp c10h12n5o13p3 + coenzyme a + Linoleic Acid → amp c10h12n5o7p + diphosphate + linoleic coenzyme a  (cytosol)
   Genes: Acsl1 or Acsl3 or Acsbg1 or Acsl4 or Acsl6 or LOC100772169 or Acsbg2 or Acsl5 or LOC100773414 or Slc27a3

1208. acyl-CoA thioesterase (C18:13) (HMR_0398)
   h2o + linoleic coenzyme a → proton + coenzyme a + Linoleic Acid  (cytosol)
   Genes: Acot7 or Acot11 or Acot13 or LOC100773433

1209. fatty-acid--CoA ligase (FACOAL1831)
   atp c10h12n5o13p3 + coenzyme a + gamma-linolenic acid → amp c10h12n5o7p + diphosphate + gamma-linolenoyl-coa  (cytosol)
   Genes: Acsl1 or Acsl3 or Acsbg1 or Acsl4 or Acsl6 or LOC100772169 or Acsbg2 or Acsl5 or LOC100773414 or Slc27a3

1210. acyl-CoA thioesterase (C18:31) (HMR_0402)
   h2o + gamma-linolenoyl-coa → proton + coenzyme a + gamma-linolenic acid  (cytosol)
   Genes: Acot7 or Acot11 or Acot13 or LOC100773433

1211. fatty-acid--CoA ligase (FACOAL203)
   atp c10h12n5o13p3 + coenzyme a + dihomo-gamma-linolenic acid (n-6) → amp c10h12n5o7p + diphosphate + dihomo-gamma-linolenyl coenzyme a  (cytosol)
   Genes: Acsl1 or Acsl3 or Acsl4 or Acsl5 or Acsl6 or Acsbg2 or LOC100773414

1212. acyl-CoA thioesterase (C20:31) (HMR_0406)
   h2o + dihomo-gamma-linolenyl coenzyme a → proton + coenzyme a + dihomo-gamma-linolenic acid (n-6)  (cytosol)
   Genes: Acot7 or Acot11 or Acot13 or LOC100773433

1213. HMR 2380 (HMR_2380)
   proton + o2 + nicotinamide adenine dinucleotide phosphate - reduced + dihomo-gamma-linolenyl coenzyme a → 2 h2o + nicotinamide adenine dinucleotide phosphate + c20:4-coa  (cytosol)
   Genes: Fads2 or Fads1 or Fads3

1214. acyl-CoA thioesterase (C20:4) (HMR_0410)
   h2o + c20:4-coa → proton + coenzyme a + arachidonic acid  (cytosol)
   Genes: Acot7 or Acot11 or Acot13 or LOC100773433

1215. fatty-acid--CoA ligase (FACOAL204), EC 6.2.1.15
   atp c10h12n5o13p3 + coenzyme a + arachidonic acid → amp c10h12n5o7p + diphosphate + c20:4-coa  (cytosol)
   Genes: Acsl1 or Acsl5 or Acsl6

1216. fatty-acid--CoA ligase (FACOAL2042)
   atp c10h12n5o13p3 + coenzyme a + eicosatetranoic acid → amp c10h12n5o7p + diphosphate + eicosatetranoyl coenzyme a  (cytosol)
   Genes: Acsl1 or Acsl3 or Acsl4 or Acsl5 or Acsl6 or Acsbg1 or Slc27a6

1217. Palmitoyl Coenzyme A Hydrolase (HMR_0358)
   h2o + eicosatetranoyl coenzyme a → proton + coenzyme a + eicosatetranoic acid  (cytosol)
   Genes: LOC100753222 or LOC100753824 or Acot7 or Baat or LOC100756541 or Them5 or Them4 or LOC100772859 or LOC100773433 or LOC118238884

1218. HMR 2484 (HMR_2484)
   proton + o2 + nicotinamide adenine dinucleotide phosphate - reduced + eicosatetranoyl coenzyme a → 2 h2o + nicotinamide adenine dinucleotide phosphate + timnodonyl coenzyme a  (cytosol)
   Genes: Fads2 or Fads1 or Fads3

1219. Palmitoyl Coenzyme A Hydrolase (HMR_0362)
   h2o + timnodonyl coenzyme a → proton + coenzyme a + 5,8,11,14,17-eicosapentenoic acid  (cytosol)
   Genes: LOC100753222 or LOC100753824 or Acot7 or Baat or LOC100756541 or Them5 or Them4 or LOC100772859 or LOC100773433 or LOC118238884

1220. fatty-acid--CoA ligase (FACOAL205)
   atp c10h12n5o13p3 + coenzyme a + 5,8,11,14,17-eicosapentenoic acid → amp c10h12n5o7p + diphosphate + timnodonyl coenzyme a  (cytosol)
   Genes: Acsl1 or Acsl3 or Acsl4 or Acsl5 or Acsl6 or Acsbg1 or Slc27a6

1221. fatty-acid--CoA ligase (FACOAL2251)
   atp c10h12n5o13p3 + coenzyme a + docosa-4,7,10,13,16-pentaenoic acid (n-6) → amp c10h12n5o7p + diphosphate + docosa-4,7,10,13,16-pentaenoyl coenzyme a  (cytosol)
   Genes: Acsl1 or Acsl3 or Slc27a2 or Slc27a2 or Acsl4 or Acsl6 or LOC100772169 or Acsbg2 or Acsl5 or LOC100773414

1222. Palmitoyl Coenzyme A Hydrolase (HMR_0426)
   h2o + docosa-4,7,10,13,16-pentaenoyl coenzyme a → proton + coenzyme a + docosa-4,7,10,13,16-pentaenoic acid (n-6)  (cytosol)
   Genes: LOC100753222 or LOC100753824 or Acot7 or Baat or LOC100756541 or Them5 or Them4 or LOC100772859 or LOC100773433 or LOC118238884

1223. fatty-acid--CoA ligase (FACOAL2252)
   atp c10h12n5o13p3 + coenzyme a + clupanodonic acid → amp c10h12n5o7p + diphosphate + clupanodonyl coa  (cytosol)
   Genes: Acsl1 or Acsl3 or Slc27a2 or Slc27a2 or Acsl4 or Acsl6 or LOC100772169 or Acsbg2 or Acsl5 or LOC100773414

1224. Palmitoyl Coenzyme A Hydrolase (HMR_0366)
   h2o + clupanodonyl coa → proton + coenzyme a + clupanodonic acid  (cytosol)
   Genes: LOC100753222 or LOC100753824 or Acot7 or Baat or LOC100756541 or Them5 or Them4 or LOC100772859 or LOC100773433 or LOC118238884

1225. fatty-acid--CoA ligase (FACOAL226)
   atp c10h12n5o13p3 + coenzyme a + cervonic acid, c22:6 n-3 → amp c10h12n5o7p + diphosphate + cervonyl coenzyme a  (cytosol)
   Genes: Acsl3 or Acsl1

1226. acyl-coenzyme A thioesterase (n-C22:6CoA) (HMR_0378)
   h2o + cervonyl coenzyme a → proton + coenzyme a + cervonic acid, c22:6 n-3  (cytosol)
   Genes: Acot7 or Acot11 or Acot13 or LOC100773433

1227. fatty-acid--CoA ligase (FACOAL240)
   atp c10h12n5o13p3 + coenzyme a + lignoceric acid → amp c10h12n5o7p + diphosphate + Lignoceroyl coenzyme A  (cytosol)
   Genes: Acsf3 or Slc27a1 or Acsbg2 or LOC100773414 or Slc27a2 or Slc27a3 or Slc27a4 or Slc27a5 or Slc27a6

1228. acyl-CoA thioesterase (C24:0) (RE0579C)
   h2o + Lignoceroyl coenzyme A → proton + coenzyme a + lignoceric acid  (cytosol)
   Genes: Acot7 or Acot11 or Acot13 or LOC100773433 or Acot6

1229. fatty-acid--CoA ligase (FACOAL241)
   atp c10h12n5o13p3 + coenzyme a + nervonic acid → amp c10h12n5o7p + diphosphate + nervonyl coenzyme a  (cytosol)
   Genes: Slc27a1 or Slc27a2 or Slc27a3 or Slc27a4 or Slc27a5 or Slc27a6

1230. acyl-coenzyme A thioesterase (n-C24:1CoA) (RE3237C)
   h2o + nervonyl coenzyme a → proton + coenzyme a + nervonic acid  (cytosol)
   Genes: Acot7 or Acot11 or Acot13 or LOC100773433

1231. fatty-acid--CoA ligase (FACOAL244_1)
   atp c10h12n5o13p3 + coenzyme a + tetracosatetraenoic acid n-6 → amp c10h12n5o7p + diphosphate + tetracosatetraenoyl coenzyme a  (cytosol)
   Genes: Slc27a1 or Slc27a2 or Slc27a3 or Slc27a4 or Slc27a5 or Slc27a6

1232. Palmitoyl Coenzyme A Hydrolase (HMR_0418)
   h2o + tetracosatetraenoyl coenzyme a → proton + coenzyme a + tetracosatetraenoic acid n-6  (cytosol)
   Genes: LOC100753222 or LOC100753824 or Acot7 or Baat or LOC100756541 or Them5 or Them4 or LOC100772859 or LOC100773433 or LOC118238884

1233. fatty-acid--CoA ligase (FACOAL245_1)
   atp c10h12n5o13p3 + coenzyme a + tetracosapentaenoic acid, n-6 → amp c10h12n5o7p + diphosphate + tetracosapentaenoyl coenzyme a, n-6  (cytosol)
   Genes: Slc27a1 or Slc27a2 or Slc27a3 or Slc27a4 or Slc27a5 or Slc27a6

1234. Palmitoyl Coenzyme A Hydrolase (HMR_0422)
   h2o + tetracosapentaenoyl coenzyme a, n-6 → proton + coenzyme a + tetracosapentaenoic acid, n-6  (cytosol)
   Genes: LOC100753222 or LOC100753824 or Acot7 or Baat or LOC100756541 or Them5 or Them4 or LOC100772859 or LOC100773433 or LOC118238884

1235. fatty-acid--CoA ligase (FACOAL245_2)
   atp c10h12n5o13p3 + coenzyme a + tetracosapentaenoic acid, n-3 → amp c10h12n5o7p + diphosphate + tetracosapentaenoyl coenzyme a, n-3  (cytosol)
   Genes: Slc27a1 or Slc27a2 or Slc27a3 or Slc27a4 or Slc27a5 or Slc27a6

1236. Palmitoyl Coenzyme A Hydrolase (HMR_0370)
   h2o + tetracosapentaenoyl coenzyme a, n-3 → proton + coenzyme a + tetracosapentaenoic acid, n-3  (cytosol)
   Genes: LOC100753222 or LOC100753824 or Acot7 or Baat or LOC100756541 or Them5 or Them4 or LOC100772859 or LOC100773433 or LOC118238884

1237. fatty-acid--CoA ligase (FACOAL246_1)
   atp c10h12n5o13p3 + coenzyme a + tetracosahexaenoic acid, n-3 → amp c10h12n5o7p + diphosphate + tetracosahexaenoyl coenzyme a  (cytosol)
   Genes: Slc27a1 or Slc27a2 or Slc27a3 or Slc27a4 or Slc27a5 or Slc27a6

1238. Palmitoyl Coenzyme A Hydrolase (HMR_0374)
   h2o + tetracosahexaenoyl coenzyme a → proton + coenzyme a + tetracosahexaenoic acid, n-3  (cytosol)
   Genes: LOC100753222 or LOC100753824 or Acot7 or Baat or LOC100756541 or Them5 or Them4 or LOC100772859 or LOC100773433 or LOC118238884

1239. Long-Chain-Fatty-Acid Coenzyme A Ligase (HMR_0241)
   atp c10h12n5o13p3 + coenzyme a + 10z-heptadecenoic acid ⇌ amp c10h12n5o7p + diphosphate + 10z-heptadecenoyl coenzyme a  (cytosol)
   Genes: Acsl4 or Acsbg1 or Acsl3 or Acsbg2 or Slc27a2 or Acsl1 or Acsl6 or Acsl5

1240. Palmitoyl Coenzyme A Hydrolase (HMR_0242)
   h2o + 10z-heptadecenoyl coenzyme a → proton + coenzyme a + 10z-heptadecenoic acid  (cytosol)
   Genes: LOC100753222 or LOC100753824 or Acot7 or Baat or LOC100756541 or Them5 or Them4 or LOC100772859 or LOC100773433 or LOC118238884

1241. Long-Chain-Fatty-Acid Coenzyme A Ligase (HMR_0245)
   atp c10h12n5o13p3 + coenzyme a + 9z-heptadecenoic acid ⇌ amp c10h12n5o7p + diphosphate + 9z-heptadecenoyl coenzyme a  (cytosol)
   Genes: Acsl4 or Acsbg1 or Acsl3 or Acsbg2 or Slc27a2 or Acsl1 or Acsl6 or Acsl5

1242. Palmitoyl Coenzyme A Hydrolase (HMR_0246)
   h2o + 9z-heptadecenoyl coenzyme a → proton + coenzyme a + 9z-heptadecenoic acid  (cytosol)
   Genes: LOC100753222 or LOC100753824 or Acot7 or Baat or LOC100756541 or Them5 or Them4 or LOC100772859 or LOC100773433 or LOC118238884

1243. Long-Chain-Fatty-Acid Coenzyme A Ligase (HMR_0327)
   atp c10h12n5o13p3 + coenzyme a + tricosanoic acid ⇌ amp c10h12n5o7p + diphosphate + tricosanoyl coenzyme a  (cytosol)
   Genes: Acsl4 or Acsbg1 or Acsl3 or Acsbg2 or Slc27a2 or Acsl1 or Acsl6 or Acsl5

1244. Palmitoyl Coenzyme A Hydrolase (HMR_0328)
   h2o + tricosanoyl coenzyme a → proton + coenzyme a + tricosanoic acid  (cytosol)
   Genes: LOC100753222 or LOC100753824 or Acot7 or Baat or LOC100756541 or Them5 or Them4 or LOC100772859 or LOC100773433 or LOC118238884

1245. Long-Chain-Fatty-Acid Coenzyme A Ligase (HMR_0429)
   atp c10h12n5o13p3 + coenzyme a + 11z,14z-eicosadienoic acid ⇌ amp c10h12n5o7p + diphosphate + cis,cis-11,14-eicosadienoyl-coa  (cytosol)
   Genes: Acsl4 or Acsbg1 or Acsl3 or Acsbg2 or Slc27a2 or Acsl1 or Acsl6 or Acsl5

1246. Palmitoyl Coenzyme A Hydrolase (HMR_0430)
   h2o + cis,cis-11,14-eicosadienoyl-coa → proton + coenzyme a + 11z,14z-eicosadienoic acid  (cytosol)
   Genes: LOC100753222 or LOC100753824 or Acot7 or Baat or LOC100756541 or Them5 or Them4 or LOC100772859 or LOC100773433 or LOC118238884

1247. Long-Chain-Fatty-Acid Coenzyme A Ligase (HMR_0433)
   atp c10h12n5o13p3 + coenzyme a + 13z,16z-docosadienoic acid ⇌ amp c10h12n5o7p + diphosphate + 13z,16z-docosadienoyl coenzyme a  (cytosol)
   Genes: Acsl4 or Acsbg1 or Acsl3 or Acsbg2 or Slc27a2 or Acsl1 or Acsl6 or Acsl5

1248. Palmitoyl Coenzyme A Hydrolase (HMR_0434)
   h2o + 13z,16z-docosadienoyl coenzyme a → proton + coenzyme a + 13z,16z-docosadienoic acid  (cytosol)
   Genes: LOC100753222 or LOC100753824 or Acot7 or Baat or LOC100756541 or Them5 or Them4 or LOC100772859 or LOC100773433 or LOC118238884